Glycolysis / Gluconeogenesis in Candidatus Stoquefichus sp. SB1
Subsystem of 1658109.0 (lanl/friendlyNets), a genome-scale metabolic model of Candidatus Stoquefichus sp. SB1. It holds 14 reactions and 65 genes.
The model file names no subsystems; reactions are grouped by the subsystem or pathway that their identifiers have in BiGG, VMH, KEGG or MetaCyc, so a group may be only a fragment of its pathway.

reaction | equation | compartment | EC | gene rule | PMID
rxn03482_c0: Salicin 6-phosphate glucohydrolase | H2O + Salicin-6P -> beta-D-Glucose 6-phosphate + Saligenin | cytosol | 3.2.1.86 | WP_050636219.1 or WP_050638215.1 or WP_050637196.1 or WP_050637336.1 or WP_050637777.1 or WP_050637764.1 or WP_050637479.1 or WP_050635327.1 or WP_198527302.1 or WP_050637623.1 or WP_050638382.1 or WP_050638223.1 or WP_050638229.1 or WP_050638100.1 or WP_050638059.1 or WP_050635303.1 or WP_050636797.1 or WP_050638571.1 or WP_050637497.1 or WP_050637511.1 or WP_198527236.1 or WP_050637793.1 or WP_050638044.1 or WP_050638213.1 or WP_050636575.1 or WP_050637633.1 or WP_050636363.1 or WP_050637761.1 or WP_050637602.1 or WP_050635483.1 or WP_050638154.1 or WP_050637298.1 or WP_050637996.1 or WP_050638191.1 or WP_050638390.1 or WP_050637306.1 or WP_050637999.1 or WP_050637109.1 or WP_050638155.1 or WP_050637340.1 or WP_050636222.1 or WP_050637106.1 or WP_050637697.1 or WP_050638356.1 or WP_050637214.1 | -
rxn02380_c0: beta-D-Glucose 6-phosphate ketol-isomerase | beta-D-Glucose 6-phosphate <-> D-fructose-6-phosphate | cytosol | 5.3.1.9 | WP_050635272.1 or WP_050637508.1 | -
rxn00781_c0: D-Glyceraldehyde-3-phosphate:NAD+ oxidoreductase(phosphorylating) | NAD + Phosphate + Glyceraldehyde3-phosphate <-> 1,3-Bisphospho-D-glycerate + NADH + H+ | cytosol | 1.2.1.12, 1.2.1.59 | WP_050638163.1 | -
rxn01100_c0: ATP:3-phospho-D-glycerate 1-phosphotransferase | ATP + 3-Phosphoglycerate <-> ADP + 1,3-Bisphospho-D-glycerate | cytosol | 2.7.2.3 | WP_050637470.1 | -
rxn00499_c0: (S)-Lactate:NAD+ oxidoreductase | NAD + L-Lactate <-> NADH + Pyruvate + H+ | cytosol | 1.1.1.27 | WP_050638424.1 or WP_050636640.1 or WP_050637014.1 | -
rxn00148_c0: ATP:pyruvate 2-O-phosphotransferase | ATP + Pyruvate -> ADP + Phosphoenolpyruvate + H+ | cytosol | 2.7.1.40 | WP_050636297.1 | -
rxn00459_c0: 2-phospho-D-glycerate hydro-lyase (phosphoenolpyruvate-forming) | 2-Phospho-D-glycerate <-> H2O + Phosphoenolpyruvate | cytosol | 4.2.1.11 | WP_050635494.1 or WP_050637467.1 | -
rxn00011_c0: pyruvate:thiamin diphosphate acetaldehydetransferase (decarboxylating) | Pyruvate + TPP + H+ -> 2-Hydroxyethyl-ThPP + CO2 | cytosol | 1.2.4.1, 2.2.1.6, 4.1.1.1 | WP_050637436.1 and WP_050637442.1 | -
rxn00747_c0: D-glyceraldehyde-3-phosphate aldose-ketose-isomerase | Glyceraldehyde3-phosphate <-> Glycerone-phosphate | cytosol | 5.3.1.1 | WP_050637471.1 | -
rxn03481_c0: Arbutin 6-phosphate glucohydrolase | H2O + Arbutin-6P -> Quinol + beta-D-Glucose 6-phosphate | cytosol | 3.2.1.86 | WP_050636219.1 or WP_050638215.1 or WP_050637196.1 or WP_050637336.1 or WP_050637777.1 or WP_050637764.1 or WP_050637479.1 or WP_050635327.1 or WP_198527302.1 or WP_050637623.1 or WP_050638382.1 or WP_050638223.1 or WP_050638229.1 or WP_050638100.1 or WP_050638059.1 or WP_050635303.1 or WP_050636797.1 or WP_050638571.1 or WP_050637497.1 or WP_050637511.1 or WP_198527236.1 or WP_050637793.1 or WP_050638044.1 or WP_050638213.1 or WP_050636575.1 or WP_050637633.1 or WP_050636363.1 or WP_050637761.1 or WP_050637602.1 or WP_050635483.1 or WP_050638154.1 or WP_050637298.1 or WP_050637996.1 or WP_050638191.1 or WP_050638390.1 or WP_050637306.1 or WP_050637999.1 or WP_050637109.1 or WP_050638155.1 or WP_050637340.1 or WP_050636222.1 or WP_050637106.1 or WP_050637697.1 or WP_050638356.1 or WP_050637214.1 | -
rxn01106_c0: 2-Phospho-D-glycerate 2,3-phosphomutase | 2-Phospho-D-glycerate <-> 3-Phosphoglycerate | cytosol | 5.4.2.1, 5.4.2.11, 5.4.2.12 | WP_050637413.1 | -
rxn00543_c0: Ethanol:NAD+ oxidoreductase | Ethanol + NAD <-> NADH + H+ + Acetaldehyde | cytosol | 1.1.1.1, 1.1.1.71 | WP_050637349.1 or WP_050635300.1 or WP_050636901.1 or WP_050637483.1 | -
rxn00506_c0: Acetaldehyde:NAD+ oxidoreductase | H2O + NAD + Acetaldehyde -> NADH + Acetate + 2 H+ | cytosol | 1.2.1.3, 1.2.1.5 | WP_050636902.1 | -
rxn01171_c0: D-glucose 1-epimerase | D-Glucose <-> beta-D-Glucose | cytosol | 5.1.3.3 | WP_050637514.1 | -